Cardiolipin Biosynthesis CL(i-12:0/i-16:0/a-17:0/i-20:0) (SMP0052423, PW053331)

Organism: Homo sapiens
Category: Disease

Summary
Cardiolipin (CL) is an important component of the inner mitochondrial membrane where it constitutes about 20% of the total lipid composition. It is essential for the optimal function of numerous enzymes that are involved in mitochondrial energy metabolism. (Wikipedia) Cardiolipin biosynthesis occurs mainly in the mitochondria, but there also exists an alternative synthesis route for CDP-diacylglycerol that takes place in the endoplasmic reticulum. This second route may supplement this pathway. All membrane-localized enzymes are coloured dark green in the image. First, dihydroxyacetone phosphate (or glycerone phosphate) from glycolysis is used by the cytosolic enzyme glycerol-3-phosphate dehydrogenase [NAD(+)] to synthesize sn-glycerol 3-phosphate. Second, the mitochondrial outer membrane enzyme glycerol-3-phosphate acyltransferase esterifies an acyl-group to the sn-1 position of sn-glycerol 3-phosphate to form 1-acyl-sn-glycerol 3-phosphate (lysophosphatidic acid or LPA). Third, the enzyme 1-acyl-sn-glycerol-3-phosphate acyltransferase converts LPA into phosphatidic acid (PA or 1,2-diacyl-sn-glycerol 3-phosphate) by esterifying an acyl-group to the sn-2 position of the glycerol backbone. PA is then transferred to the inner mitochondrial membrane to continue cardiolipin synthesis. Fourth, magnesium-dependent phosphatidate cytidylyltransferase catalyzes the conversion of PA into CDP-diacylglycerol. Fifth, CDP-diacylglycerol--glycerol-3-phosphate 3-phosphatidyltransferase synthesizes phosphatidylglycerophosphate (PGP). Sixth, phosphatidylglycerophosphatase and protein-tyrosine phosphatase dephosphorylates PGP to form phosphatidylglycerol (PG). Last, cardiolipin synthase catalyzes the synthesis of cardiolipin by transferring a phosphatidyl group from a second CDP-diacylglycerol to PG. It requires a divalent metal cation cofactor. Newly synthesized cardiolipins undergo remodeling, a process carried out by the enzyme tafazzin. A mutated tafazzin gene disrupts this post-synthetic remodeling and causes Barth syndrome (BTHS), an X-linked human disease (PMID: 16973164). BTHS patients seem to lack acyl specificity and consequently, many potential cardiolipin species can exist (PMID: 16226238).

Reactions and transport
1. NADH + Dihydroxyacetone phosphate + Hydrogen Ion => NAD + Glycerol 3-phosphate; catalyst: Glycerol-3-phosphate dehydrogenase [NAD(+)], cytoplasmic (GPD1)
2. Isododecanoyl-CoA + Glycerol 3-phosphate => Coenzyme A + LPA(i-12:0/0:0); catalyst: Glycerol-3-phosphate acyltransferase 1, mitochondrial (GPAM)
3. LPA(i-12:0/0:0) + Isohexadecanoyl-CoA => Coenzyme A + PA(i-12:0/i-16:0); catalyst: 1-acyl-sn-glycerol-3-phosphate acyltransferase epsilon (AGPAT5)
4. Cytidine triphosphate + PA(i-12:0/i-16:0) => CDP-DG(i-12:0/i-16:0) + Pyrophosphate; catalyst: Phosphatidate cytidylyltransferase 2 (CDS2); EC 2.7.7.41
5. CDP-DG(i-12:0/i-16:0) + Glycerol 3-phosphate => Cytidine monophosphate + PGP(i-12:0/i-16:0); catalyst: CDP-diacylglycerol--glycerol-3-phosphate 3-phosphatidyltransferase, mitochondrial (PGS1); EC 2.7.8.5
6. Water + PGP(i-12:0/i-16:0) => PG(i-12:0/i-16:0) + Phosphate; catalyst: Phosphatidylglycerophosphatase and protein-tyrosine phosphatase 1 (PTPMT1)
7. CDP-DG(a-17:0/i-20:0) + PG(i-12:0/i-16:0) => Cytidine monophosphate + CL(i-12:0/i-16:0/a-17:0/i-20:0); catalyst: Cardiolipin synthase (CRLS1)

Linked pathways
Glycolysis via Dihydroxyacetone phosphate

Proteins
Phosphatidate cytidylyltransferase 2 (CDS2, O95674); Cardiolipin synthase (CRLS1, Q9UJA2); CDP-diacylglycerol--glycerol-3-phosphate 3-phosphatidyltransferase, mitochondrial (PGS1, Q32NB8); Glycerol-3-phosphate acyltransferase 1, mitochondrial (GPAM, Q9HCL2); Glycerol-3-phosphate dehydrogenase [NAD(+)], cytoplasmic (GPD1, P21695); Phosphatidylglycerophosphatase and protein-tyrosine phosphatase 1 (PTPMT1, Q8WUK0); 1-acyl-sn-glycerol-3-phosphate acyltransferase epsilon (AGPAT5, Q9NUQ2)

Metabolites
CDP-DG(a-17:0/i-20:0); CDP-DG(i-12:0/i-16:0); CL(i-12:0/i-16:0/a-17:0/i-20:0); Coenzyme A; Cytidine monophosphate; Cytidine triphosphate; Dihydroxyacetone phosphate; Glycerol 3-phosphate; Hydrogen Ion; Isododecanoyl-CoA; Isohexadecanoyl-CoA; LPA(i-12:0/0:0); NAD; NADH; PA(i-12:0/i-16:0); PG(i-12:0/i-16:0); PGP(i-12:0/i-16:0); Phosphate; Pyrophosphate; Water

References
PMID 16678169, PMID 21173190, PMID 22409430, PMID 18238778, PMID 16460752, PMID 24549054, PMID 7772607, PMID 14702039, PMID 17974005